SRR9274659.asm1 (Gibbons-Lab/2021_microbiome_course_data): Membrane bioenergetics
Organism: an organism or community that the file does not name
4 reactions and 4 genes.
The model file names no subsystems; reactions are grouped by the subsystem or pathway that their identifiers have in BiGG, VMH, KEGG or MetaCyc, so a group may be only a fragment of its pathway.

1. FMN reductase  NADPH dependent (FMNRy)
   FMN C17H19N4O9P + H+ + NADPH → Flavin mononucleotide reduced C17H21N4O9P + NADP+  (cytosol)
   Genes: k141_16_35
   MetaNetX MNXR99608

2. Menaquinol oxidase  71 protons (CYTB_B2)
   2 H+ [cytosol] + Menaquinol 7 [cytosol] + 0.5 O2 [cytosol] → H2O [cytosol] + 2 H+ [extracellular space] + Menaquinone 7 [cytosol]
   Genes: k141_4_28
   MetaNetX MNXR97037

3. NADH dehydrogenase  Menaquinone 7  no proton (NADH4)
   H+ + Menaquinone 7 + NADH → Menaquinol 7 + NAD+  (cytosol)
   Genes: k141_24_117
   Rhea 35559, 35560; MetaNetX MNXR101871

4. Nitrate reductase (NTR3B)
   2 H+ [cytosol] + Menaquinol 7 [cytosol] + Nitrate [cytosol] → H2O [cytosol] + 2 H+ [extracellular space] + Menaquinone 7 [cytosol] + Nitrite [cytosol]
   Genes: k141_28_73
   MetaNetX MNXR102059

Genes: k141_4_28, k141_16_35, k141_24_117, k141_28_73